# Biosynthesis of secondary metabolites - Aethina tumida (small hive beetle) (part 1 of 2)
KEGG pathway atd01110
Organism: Aethina tumida (small hive beetle) (Eukaryotes > Animals > Insects > Coleoptera)
Genes are placed on KEGG's reference pathway by orthology. The organism may not use every step.
Class: Pathway map

## Heme biosynthesis, animals and fungi, glycine => heme (module M00868, complete in this genome)
1) Glycine <=> 5-Aminolevulinate. Succinyl-CoA + Glycine <=> 5-Aminolevulinate + CoA + CO2 (R00830, EC 2.3.1.37). Catalysed by 5-aminolevulinate synthase: 109595238, 109608312.
2) 5-Aminolevulinate <=> Porphobilinogen. 2 5-Aminolevulinate <=> Porphobilinogen + 2 H2O (R00036, EC 4.2.1.24). Catalysed by porphobilinogen synthase: 109602924.
3) Porphobilinogen <=> Hydroxymethylbilane. 4 Porphobilinogen + H2O <=> Hydroxymethylbilane + 4 Ammonia (R00084, EC 2.5.1.61). Catalysed by hydroxymethylbilane synthase: l(3)02640 (109603050).
4) Hydroxymethylbilane <=> Uroporphyrinogen III. Hydroxymethylbilane <=> Uroporphyrinogen III + H2O (R03165, EC 4.2.1.75). Catalysed by uroporphyrinogen-III synthase: 109595482.
5) Uroporphyrinogen III <=> Coproporphyrinogen III. Uroporphyrinogen III <=> Coproporphyrinogen III + 4 CO2 (R03197, EC 4.1.1.37). Catalysed by uroporphyrinogen decarboxylase: 109608793.
6) Coproporphyrinogen III <=> Protoporphyrinogen IX. Coproporphyrinogen III + Oxygen <=> Protoporphyrinogen IX + 2 CO2 + 2 H2O (R03220, EC 1.3.3.3). Catalysed by coproporphyrinogen III oxidase: Coprox (109605263).
7) Protoporphyrinogen IX <=> Protoporphyrin. Protoporphyrinogen IX + 3 Oxygen <=> Protoporphyrin + 3 Hydrogen peroxide (R03222, EC 1.3.3.4). Catalysed by protoporphyrinogen/coproporphyrinogen III oxidase: 109605501.
8) Protoporphyrin <=> Heme. Protoporphyrin + Fe2+ <=> Heme + 2 H+ (R00310, EC 4.98.1.1). Catalysed by protoporphyrin/coproporphyrin ferrochelatase: 109595965.

## C5 isoprenoid biosynthesis, mevalonate pathway (module M00095, complete in this genome)
1) Acetyl-CoA <=> Acetoacetyl-CoA. 2 Acetyl-CoA <=> CoA + Acetoacetyl-CoA (R00238, EC 2.3.1.16, 2.3.1.9). Catalysed by acetyl-CoA C-acetyltransferase: Acat2 (109594892), Acat1 (109596666); acetyl-CoA acyltransferase 2: yip2 (109599494); acetyl-CoA acyltransferase: Mtpbeta (109604716).
2) Acetoacetyl-CoA + Acetyl-CoA <=> (S)-3-Hydroxy-3-methylglutaryl-CoA. (S)-3-Hydroxy-3-methylglutaryl-CoA + CoA <=> Acetyl-CoA + H2O + Acetoacetyl-CoA (R01978, EC 2.3.3.10). Catalysed by hydroxymethylglutaryl-CoA synthase: 109594798.
3) (S)-3-Hydroxy-3-methylglutaryl-CoA <=> (R)-Mevalonate. (R)-Mevalonate + CoA + 2 NADP+ <=> (S)-3-Hydroxy-3-methylglutaryl-CoA + 2 NADPH + 2 H+ (R02082, EC 1.1.1.34). Catalysed by hydroxymethylglutaryl-CoA reductase (NADPH): Hmgcr (109595467), 109604743.
4) (R)-Mevalonate <=> (R)-5-Phosphomevalonate. ATP + (R)-Mevalonate <=> ADP + (R)-5-Phosphomevalonate (R02245, EC 2.7.1.36). Catalysed by mevalonate kinase: 109602996.
5) (R)-5-Phosphomevalonate <=> (R)-5-Diphosphomevalonate. ATP + (R)-5-Phosphomevalonate <=> ADP + (R)-5-Diphosphomevalonate (R03245, EC 2.7.4.2). Catalysed by phosphomevalonate kinase: 109600748.
6) (R)-5-Diphosphomevalonate <=> Isopentenyl diphosphate. ATP + (R)-5-Diphosphomevalonate <=> ADP + Orthophosphate + Isopentenyl diphosphate + CO2 (R01121, EC 4.1.1.33). Catalysed by diphosphomevalonate decarboxylase: Mvd (109598385).
7) Isopentenyl diphosphate <=> Dimethylallyl diphosphate (R01123, EC 5.3.3.2). Catalysed by isopentenyl-diphosphate Delta-isomerase: Idi (109608082).

## C10-C20 isoprenoid biosynthesis, non-plant eukaryotes (module M00367, complete in this genome)
1) Dimethylallyl diphosphate + Isopentenyl diphosphate <=> Geranyl diphosphate. Dimethylallyl diphosphate + Isopentenyl diphosphate <=> Diphosphate + Geranyl diphosphate (R01658, EC 2.5.1.1). Catalysed by farnesyl diphosphate synthase: Fpps (109608031); geranylgeranyl diphosphate synthase, type III: qm (109595752).
2) Geranyl diphosphate + Isopentenyl diphosphate <=> trans,trans-Farnesyl diphosphate. Geranyl diphosphate + Isopentenyl diphosphate <=> Diphosphate + trans,trans-Farnesyl diphosphate (R02003, EC 2.5.1.10). Catalysed by farnesyl diphosphate synthase: Fpps; geranylgeranyl diphosphate synthase, type III: qm.
3) trans,trans-Farnesyl diphosphate + Isopentenyl diphosphate <=> Geranylgeranyl diphosphate. trans,trans-Farnesyl diphosphate + Isopentenyl diphosphate <=> Diphosphate + Geranylgeranyl diphosphate (R02061, EC 2.5.1.29). Catalysed by geranylgeranyl diphosphate synthase, type III: qm.

## Photorespiration (module M00532, partly present)
1) D-Ribulose 1,5-bisphosphate <=> 2-Phosphoglycolate + 3-Phospho-D-glycerate. Reaction R03140. No gene is listed for this step.
2) 2-Phosphoglycolate <=> Glycolate. 2-Phosphoglycolate + H2O <=> Glycolate + Orthophosphate (R01334, EC 3.1.3.18). Catalysed by phosphoglycolate phosphatase: 109594853, 109596832, 109597738, 126265867.
3) Glycolate + Oxygen <=> Glyoxylate + Hydrogen peroxide (R00475, EC 1.1.3.15). Catalysed by (S)-2-hydroxy-acid oxidase: 109601146.
4) Hydrogen peroxide <=> Oxygen. 2 Hydrogen peroxide <=> Oxygen + 2 H2O (R00009, EC 1.11.1.6). Catalysed by catalase: Cat (109594103), 109605005, 109606578, 109606579.
5) From the product of step 3: Glyoxylate + L-Glutamate <=> 2-Oxoglutarate + Glycine. Glycine + 2-Oxoglutarate <=> Glyoxylate + L-Glutamate (R00372, EC 2.6.1.44). Catalysed by alanine-glyoxylate transaminase / (R)-3-amino-2-methylpropionate-pyruvate transaminase: 109599134; alanine-glyoxylate transaminase / serine-glyoxylate transaminase / serine-pyruvate transaminase: 109601284, 109601285.
* Alternative to step 5: Glyoxylate => Glycine. L-Alanine + Glyoxylate <=> Pyruvate + Glycine (R00369, EC 2.6.1.44). Catalysed by alanine-glyoxylate transaminase / (R)-3-amino-2-methylpropionate-pyruvate transaminase: 109599134; alanine-glyoxylate transaminase / serine-glyoxylate transaminase / serine-pyruvate transaminase: 109601284, 109601285.
6) Glycine <=> L-Serine. 5,10-Methylenetetrahydrofolate + Glycine + H2O <=> Tetrahydrofolate + L-Serine (R00945, EC 2.1.2.1). Catalysed by glycine hydroxymethyltransferase: Shmt (109598213).
7) L-Serine + Glyoxylate <=> Hydroxypyruvate + Glycine (R00588, EC 2.6.1.45). Catalysed by alanine-glyoxylate transaminase / serine-glyoxylate transaminase / serine-pyruvate transaminase: 109601284, 109601285.
8) Hydroxypyruvate <=> D-Glycerate. D-Glycerate + NAD+ <=> Hydroxypyruvate + NADH + H+ (R01388, EC 1.1.1.81). Catalysed by glyoxylate/hydroxypyruvate reductase: 109600353, 109600358, 109603522, 126264407. Alternatively: D-Glycerate + NADP+ <=> Hydroxypyruvate + NADPH + H+ (R01392, EC 1.1.1.79, 1.1.1.81). Catalysed by glyoxylate/hydroxypyruvate reductase: 109600353, 109600358, 109603522, 126264407.
9) D-Glycerate <=> 3-Phospho-D-glycerate. Reaction R01514. No gene is listed for this step.
10) From the product of step 7: Glycine <=> Ammonia. Glycine + Tetrahydrofolate + NAD+ <=> 5,10-Methylenetetrahydrofolate + Ammonia + CO2 + NADH + H+ (R01221, EC 1.4.1.27). Catalysed by glycine cleavage system P protein (glycine dehydrogenase): 109597175; dihydrolipoyl dehydrogenase: 109598649; glycine cleavage system T protein (aminomethyltransferase): 109597908; glycine cleavage system H protein: ppl (109600445).

## Glyoxylate cycle (module M00012, partly present)
1) Acetyl-CoA + Oxaloacetate <=> Citrate. Citrate + CoA <=> Acetyl-CoA + H2O + Oxaloacetate (R00351, EC 2.3.3.1). Catalysed by citrate synthase: kdn (109601151), 109604847.
2) Citrate <=> cis-Aconitate. Citrate <=> cis-Aconitate + H2O (R01325, EC 4.2.1.3). Catalysed by aconitate hydratase: 109596974, 109600310.
3) cis-Aconitate <=> Isocitrate. Isocitrate <=> cis-Aconitate + H2O (R01900, EC 4.2.1.3). Catalysed by aconitate hydratase: 109596974, 109600310.
4) Isocitrate <=> Glyoxylate. Reaction R00479. No gene is listed for this step.
5) Acetyl-CoA + Glyoxylate => (S)-Malate. Reaction R00472 or R00473 then R10612. No gene is listed for this step.
6) (S)-Malate <=> Oxaloacetate. (S)-Malate + NAD+ <=> Oxaloacetate + NADH + H+ (R00342, EC 1.1.1.37). Catalysed by malate dehydrogenase: Mdh1 (109606052); malate dehydrogenase: 109596759, 109599160, 109599161, 109599676, 109600830, Mdh2 (109602600).

## Ornithine-ammonia cycle (module M00978, partly present)
1) Ammonia <=> L-Glutamine. ATP + L-Glutamate + Ammonia <=> ADP + Orthophosphate + L-Glutamine (R00253, EC 6.3.1.2). Catalysed by glutamine synthetase: 109594109, 109596562.
2) L-Glutamine <=> Carbamoyl phosphate. 2 ATP + L-Glutamine + HCO3- + H2O <=> 2 ADP + Orthophosphate + L-Glutamate + Carbamoyl phosphate (R00575, EC 6.3.5.5). Catalysed by carbamoyl-phosphate synthase / aspartate carbamoyltransferase / dihydroorotase: rudimentary (109595615).
3) Carbamoyl phosphate <=> L-Citrulline. Reaction R01398. No gene is listed for this step.
4) L-Citrulline <=> N-(L-Arginino)succinate. ATP + L-Citrulline + L-Aspartate <=> AMP + Diphosphate + N-(L-Arginino)succinate (R01954, EC 6.3.4.5). Catalysed by argininosuccinate synthase: 109604399.
5) N-(L-Arginino)succinate <=> L-Arginine. N-(L-Arginino)succinate <=> Fumarate + L-Arginine (R01086, EC 4.3.2.1). Catalysed by argininosuccinate lyase: 109595478.
6) L-Arginine <=> CO2 + Ammonia. Reaction R13308. No gene is listed for this step.

## Further reactions
* Delta7-Avenasterol <=> 5-Dehydroavenasterol. Delta7-Avenasterol + 2 Ferrocytochrome b5 + Oxygen + 2 H+ <=> 5-Dehydroavenasterol + 2 Ferricytochrome b5 + 2 H2O (R07486, EC 1.14.19.20). Catalysed by Delta7-sterol 5-desaturase: 109596276.
* Isofucosterol <=> beta-Sitosterol. Isofucosterol + NADPH + H+ <=> beta-Sitosterol + NADP+ (R07488, EC 1.3.1.-). Catalysed by Delta24-sterol reductase: 109608783.
* Episterol <=> 5-Dehydroepisterol. Episterol + 2 Ferrocytochrome b5 + Oxygen + 2 H+ <=> 5-Dehydroepisterol + 2 Ferricytochrome b5 + 2 H2O (R07491, EC 1.14.19.20). Catalysed by Delta7-sterol 5-desaturase: 109596276.
* 24-Methylenecholesterol <=> Campesterol. 24-Methylenecholesterol + NADPH + H+ <=> Campesterol + NADP+ (R07493, EC 1.3.1.-). Catalysed by Delta24-sterol reductase: 109608783.
* 4,4-Dimethyl-5alpha-cholesta-8,14,24-trien-3beta-ol <=> 14-Demethyllanosterol. 14-Demethyllanosterol + NADP+ <=> 4,4-Dimethyl-5alpha-cholesta-8,14,24-trien-3beta-ol + NADPH + H+ (R05639, EC 1.3.1.70). Catalysed by Delta14-sterol reductase (lamin-B receptor): LBR (109596614).
* OPC8-CoA <=> trans-2-Enoyl-OPC8-CoA. OPC8-CoA + FAD <=> trans-2-Enoyl-OPC8-CoA + FADH2 (R07888, EC 1.3.3.6). Catalysed by acyl-CoA oxidase: ACOX1 (109602610), 109602806, 109605086, 109605087.
* OPC6-CoA <=> trans-2-Enoyl-OPC6-CoA. OPC6-CoA + FAD <=> trans-2-Enoyl-OPC6-CoA + FADH2 (R07892, EC 1.3.3.6). Catalysed by acyl-CoA oxidase: ACOX1, 109602806, 109605086, 109605087.
* OPC4-CoA <=> trans-2-Enoyl-OPC4-CoA. OPC4-CoA + FAD <=> trans-2-Enoyl-OPC4-CoA + FADH2 (R07896, EC 1.3.3.6). Catalysed by acyl-CoA oxidase: ACOX1, 109602806, 109605086, 109605087.
* 4-Coumarate <=> p-Coumaroyl-CoA. ATP + 4-Coumarate + CoA <=> AMP + Diphosphate + p-Coumaroyl-CoA (R01616, EC 6.2.1.12). Catalysed by 4-coumarate--CoA ligase: 109595844, 109595863, 109597950, 109598263, 109602398, 109602400, 109603384, 109603385, 126266496.
* 3-Methyl-2-oxobutanoic acid <=> L-Valine. L-Valine + 2-Oxoglutarate <=> 3-Methyl-2-oxobutanoic acid + L-Glutamate (R01214, EC 2.6.1.42). Catalysed by branched-chain amino acid aminotransferase: Bcat (109601098).
* (S)-3-Methyl-2-oxopentanoic acid <=> L-Isoleucine. L-Isoleucine + 2-Oxoglutarate <=> (S)-3-Methyl-2-oxopentanoic acid + L-Glutamate (R02199, EC 2.6.1.42). Catalysed by branched-chain amino acid aminotransferase: Bcat.
* L-Glutamate <=> L-Glutamyl-tRNA(Glu). tRNA(Glu) + L-Glutamate + ATP <=> L-Glutamyl-tRNA(Glu) + Diphosphate + AMP (R05578, EC 6.1.1.17). Catalysed by glutamyl-tRNA synthetase: GluRS-m (109603977); bifunctional glutamyl/prolyl-tRNA synthetase: 109603014.
* Riboflavin <=> FMN. ATP + Riboflavin <=> ADP + FMN (R00549, EC 2.7.1.26). Catalysed by riboflavin kinase: 109609239.
* FMN <=> FAD. ATP + FMN <=> Diphosphate + FAD (R00161, EC 2.7.7.2). Catalysed by FAD synthetase: 109594078.
* 4-Hydroxybenzoate + all-trans-Polyprenyl diphosphate <=> 4-Hydroxy-3-polyprenylbenzoate. all-trans-Polyprenyl diphosphate + 4-Hydroxybenzoate <=> 4-Hydroxy-3-polyprenylbenzoate + Diphosphate (R05000, EC 2.5.1.39). Catalysed by 4-hydroxybenzoate polyprenyltransferase: Coq2 (109601992).
* 2-Methoxy-6-all-trans-polyprenyl-1,4-benzoquinol <=> 5-Methoxy-2-methyl-3-(all-trans-polyprenyl)benzene-1,4-diol. S-Adenosyl-L-methionine + 2-Methoxy-6-all-trans-polyprenyl-1,4-benzoquinol <=> S-Adenosyl-L-homocysteine + 5-Methoxy-2-methyl-3-(all-trans-polyprenyl)benzene-1,4-diol (R09737, EC 2.1.1.201). Catalysed by 2-methoxy-6-polyprenyl-1,4-benzoquinol methylase: Coq5 (109606259).
* 5-Methoxy-2-methyl-3-(all-trans-polyprenyl)benzene-1,4-diol <=> 3-Demethylubiquinol. 5-Methoxy-2-methyl-3-(all-trans-polyprenyl)benzene-1,4-diol + Reduced acceptor + Oxygen <=> 3-Demethylubiquinol + Acceptor + H2O (R12067, EC 1.14.99.60). Catalysed by 3-demethoxyubiquinol 3-hydroxylase: Coq7 (109605649).
* D-Fructose 6-phosphate <=> D-Mannose 6-phosphate. D-Mannose 6-phosphate <=> D-Fructose 6-phosphate (R00772, EC 5.3.1.8). Catalysed by mannose-6-phosphate isomerase: Mpi (109606852).
* D-Mannose 6-phosphate <=> D-Mannose 1-phosphate (R01818, EC 5.4.2.8). Catalysed by phosphomannomutase: 109594658.
* D-Mannose 1-phosphate <=> GDP-mannose. GTP + D-Mannose 1-phosphate <=> Diphosphate + GDP-mannose (R00885, EC 2.7.7.13). Catalysed by mannose-1-phosphate guanylyltransferase: Gmppa (109597401), Gmppb (109599719).
* L-Methionine <=> S-Adenosyl-L-methionine. Orthophosphate + Diphosphate + S-Adenosyl-L-methionine <=> ATP + L-Methionine + H2O (R00177, EC 2.5.1.6). Catalysed by S-adenosylmethionine synthetase: 109593995.
* L-Tryptophan <=> Tryptamine. L-Tryptophan <=> Tryptamine + CO2 (R00685, EC 4.1.1.105, 4.1.1.28). Catalysed by aromatic-L-amino-acid/L-tryptophan decarboxylase: Ddc (109605737), 109605738, 109605745.
* Amylose <=> Starch (R02110, EC 2.4.1.18). Catalysed by 1,4-alpha-glucan branching enzyme: 109601629.
* L-Aspartate <=> beta-Alanine. L-Aspartate <=> beta-Alanine + CO2 (R00489, EC 4.1.1.11, 4.1.1.15). Catalysed by glutamate decarboxylase: 109607346; sulfinoalanine decarboxylase / aspartate 1-decarboxylase: 109594366, b (109604620).
* Phenylpyruvate <=> L-Phenylalanine. L-Phenylalanine + 2-Oxoglutarate <=> Phenylpyruvate + L-Glutamate (R00694, EC 2.6.1.1, 2.6.1.5). Catalysed by tyrosine aminotransferase: 109596879; aspartate aminotransferase, cytoplasmic: Got1 (109594187), 109599868; aspartate aminotransferase, mitochondrial: Got2 (109604370).
* 24-Methylenecholesterol <=> 24-epi-Campesterol. 24-Methylenecholesterol + NADPH + H+ <=> 24-epi-Campesterol + NADP+ (R11096, EC 1.3.1.-). Catalysed by Delta24-sterol reductase: 109608783.
* trans,trans-Farnesyl diphosphate <=> ditrans,polycis-Polyprenyl diphosphate. trans,trans-Farnesyl diphosphate + n Isopentenyl diphosphate <=> ditrans,polycis-Polyprenyl diphosphate + n Diphosphate (R05556, EC 2.5.1.87). Catalysed by ditrans,polycis-polyprenyl diphosphate synthase: Dhdds (109603363).
* trans,trans-Farnesyl diphosphate <=> all-trans-Decaprenyl diphosphate. trans,trans-Farnesyl diphosphate + 7 Isopentenyl diphosphate <=> all-trans-Decaprenyl diphosphate + 7 Diphosphate (R09249, EC 2.5.1.91). Catalysed by decaprenyl-diphosphate synthase subunit 1: qless (109594872); decaprenyl-diphosphate synthase subunit 2: 109596128, 109596147, 109607497.
* trans,trans-Farnesyl diphosphate <=> S-Farnesyl protein. trans,trans-Farnesyl diphosphate + Protein-cysteine <=> S-Farnesyl protein + Diphosphate (R09844, EC 2.5.1.58). Catalysed by protein farnesyltransferase subunit beta: Fntb (109594364); protein farnesyltransferase/geranylgeranyltransferase type-1 subunit alpha: Fnta (109594856).
* S-Farnesyl protein <=> Protein C-terminal S-farnesyl-L-cysteine. S-Farnesyl protein + H2O <=> Protein C-terminal S-farnesyl-L-cysteine + Peptide (R09845, EC 3.4.24.84). Catalysed by STE24 endopeptidase: 109599600; intramembrane prenyl-peptidase: Sras (109609221).
* Protein C-terminal S-farnesyl-L-cysteine <=> Protein C-terminal S-farnesyl-L-cysteine methyl ester. S-Adenosyl-L-methionine + Protein C-terminal S-farnesyl-L-cysteine <=> S-Adenosyl-L-homocysteine + Protein C-terminal S-farnesyl-L-cysteine methyl ester (R04496, EC 2.1.1.100). Catalysed by protein-S-isoprenylcysteine O-methyltransferase: ste14 (109601490).
* Zymosterol <=> 5alpha-Cholest-8-en-3beta-ol. Zymosterol + NADPH + H+ <=> 5alpha-Cholest-8-en-3beta-ol + NADP+ (R07498, EC 1.3.1.72). Catalysed by Delta24-sterol reductase: 109608783.
* Acyl-carrier protein + Malonyl-CoA <=> Malonyl-[acyl-carrier protein]. Malonyl-CoA + Acyl-carrier protein <=> CoA + Malonyl-[acyl-carrier protein] (R01626, EC 2.3.1.39). Catalysed by [acyl-carrier-protein] S-malonyltransferase: beg (109596205).
* Acetyl-CoA + Oxaloacetate <=> Citrate. ATP + Citrate + CoA <=> ADP + Orthophosphate + Acetyl-CoA + Oxaloacetate (R00352, EC 2.3.3.8). Catalysed by ATP citrate (pro-S)-lyase: 109603269.
* Acetyl-CoA <=> Malonyl-CoA. ATP + Acetyl-CoA + HCO3- <=> ADP + Orthophosphate + Malonyl-CoA (R00742, EC 6.4.1.2). Catalysed by acetyl-CoA carboxylase / biotin carboxylase 1: 109602426.
* Acetaldehyde <=> Acetate. Acetaldehyde + NAD+ + H2O <=> Acetate + NADH + H+ (R00710, EC 1.2.1.3). Catalysed by aldehyde dehydrogenase (NAD+): 109597003, 109599305, 109599311, 109605970, 109608700; aldehyde dehydrogenase family 7 member A1: Aldh7A1 (109609044).
* Acetate <=> Acetyl-CoA. ATP + Acetate + CoA <=> AMP + Diphosphate + Acetyl-CoA (R00235, EC 6.2.1.1). Catalysed by acetyl-CoA synthetase: AcCoAS (109600455).
* Propanoyl-CoA + Acetyl-CoA <=> 2-Methylacetoacetyl-CoA. Propanoyl-CoA + Acetyl-CoA <=> CoA + 2-Methylacetoacetyl-CoA (R00927, EC 2.3.1.16). Catalysed by acetyl-CoA acyltransferase 2: yip2; acetyl-CoA acyltransferase: Mtpbeta.
* trans-Cinnamate <=> Cinnamoyl-CoA. ATP + trans-Cinnamate + CoA <=> AMP + Diphosphate + Cinnamoyl-CoA (R02255, EC 6.2.1.12). Catalysed by 4-coumarate--CoA ligase: 109595844, 109595863, 109597950, 109598263, 109602398, 109602400, 109603384, 109603385, 126266496.
* Very-long-chain acyl-CoA + Malonyl-CoA <=> Very-long-chain 3-oxoacyl-CoA. Very-long-chain acyl-CoA + Malonyl-CoA <=> Very-long-chain 3-oxoacyl-CoA + CO2 + CoA (R10825, EC 2.3.1.199). Catalysed by elongation of very long chain fatty acids protein 6: Baldspot (109602824); elongation of very long chain fatty acids protein 4: 109594942; elongation of very long chain fatty acids protein 7: 109598764, 109598768, 109598772, 109598775, 109598780, 109601396, 109605049.
* Malonyl-CoA <=> Dodecanoyl-[acyl-carrier protein]. Malonyl-CoA + Acetyl-CoA <=> Dodecanoyl-[acyl-carrier protein] (R11671). Catalysed by [acyl-carrier-protein] S-malonyltransferase: beg.
* 4-Hydroxybenzoate + all-trans-Nonaprenyl diphosphate <=> 3-Nonaprenyl-4-hydroxybenzoate. all-trans-Nonaprenyl diphosphate + 4-Hydroxybenzoate <=> Diphosphate + 3-Nonaprenyl-4-hydroxybenzoate (R07273, EC 2.5.1.39). Catalysed by 4-hydroxybenzoate polyprenyltransferase: Coq2.
* L-Aspartate <=> Oxaloacetate. L-Aspartate + 2-Oxoglutarate <=> Oxaloacetate + L-Glutamate (R00355, EC 2.6.1.1). Catalysed by aspartate aminotransferase, cytoplasmic: Got1, 109599868; aspartate aminotransferase, mitochondrial: Got2.
* Pyruvate <=> Phosphoenolpyruvate. ATP + Pyruvate <=> ADP + Phosphoenolpyruvate (R00200, EC 2.7.1.40). Catalysed by pyruvate kinase: 109603137, 109604182, 126266218, 126266432.
* Pyruvate <=> Acetyl-CoA. Pyruvate + CoA + NAD+ <=> Acetyl-CoA + CO2 + NADH + H+ (R00209, EC 1.2.1.104). Catalysed by pyruvate dehydrogenase E1 component subunit alpha: 109594613, 109599527; pyruvate dehydrogenase E1 component subunit beta: Pdhb (109598628), 109609496; dihydrolipoyl dehydrogenase: 109598649; pyruvate dehydrogenase E2 component (dihydrolipoyllysine-residue acetyltransferase): muc (109599828), 109601460.
* Oxaloacetate <=> Phosphoenolpyruvate. GTP + Oxaloacetate <=> GDP + Phosphoenolpyruvate + CO2 (R00431, EC 4.1.1.32). Catalysed by phosphoenolpyruvate carboxykinase (GTP): 109595928.
* Oxaloacetate <=> Phosphoenolpyruvate. ITP + Oxaloacetate <=> IDP + Phosphoenolpyruvate + CO2 (R00726, EC 4.1.1.32). Catalysed by phosphoenolpyruvate carboxykinase (GTP): 109595928.
* Caffeate <=> Caffeoyl-CoA. ATP + Caffeate + CoA <=> AMP + Diphosphate + Caffeoyl-CoA (R01943, EC 6.2.1.12). Catalysed by 4-coumarate--CoA ligase: 109595844, 109595863, 109597950, 109598263, 109602398, 109602400, 109603384, 109603385, 126266496.
* Ferulate <=> Feruloyl-CoA. ATP + Ferulate + CoA <=> AMP + Diphosphate + Feruloyl-CoA (R02194, EC 6.2.1.12). Catalysed by 4-coumarate--CoA ligase: 109595844, 109595863, 109597950, 109598263, 109602398, 109602400, 109603384, 109603385, 126266496.
* Sinapyl alcohol <=> Syringyl lignin (R03919, EC 1.11.1.7). Catalysed by peroxidase: 109594423; peroxiredoxin 6: 109599752.
* Sinapate <=> Sinapoyl-CoA. ATP + Sinapate + CoA <=> AMP + Diphosphate + Sinapoyl-CoA (R02221, EC 6.2.1.12). Catalysed by 4-coumarate--CoA ligase: 109595844, 109595863, 109597950, 109598263, 109602398, 109602400, 109603384, 109603385, 126266496.
* 5-Hydroxyferulic acid <=> 5-Hydroxyferuloyl-CoA. 5-Hydroxyferulic acid + CoA + ATP <=> 5-Hydroxyferuloyl-CoA + AMP + Diphosphate (R06583, EC 6.2.1.12). Catalysed by 4-coumarate--CoA ligase: 109595844, 109595863, 109597950, 109598263, 109602398, 109602400, 109603384, 109603385, 126266496.
* 3,4-Dihydroxy-L-phenylalanine <=> Dopamine. 3,4-Dihydroxy-L-phenylalanine <=> Dopamine + CO2 (R02080, EC 4.1.1.28). Catalysed by aromatic-L-amino-acid/L-tryptophan decarboxylase: Ddc, 109605738, 109605745.
* L-Tyrosine <=> 3,4-Dihydroxy-L-phenylalanine. L-Tyrosine + Oxygen <=> 3,4-Dihydroxy-L-phenylalanine + H2O (R00731, EC 1.14.18.1). Catalysed by tyrosinase: 109605719.
* L-Tyrosine <=> 3-(4-Hydroxyphenyl)pyruvate. L-Tyrosine + 2-Oxoglutarate <=> 3-(4-Hydroxyphenyl)pyruvate + L-Glutamate (R00734, EC 2.6.1.1, 2.6.1.5). Catalysed by tyrosine aminotransferase: 109596879; aspartate aminotransferase, cytoplasmic: Got1, 109599868; aspartate aminotransferase, mitochondrial: Got2.
* L-Tyrosine <=> Tyramine. L-Tyrosine <=> Tyramine + CO2 (R00736, EC 4.1.1.28). Catalysed by aromatic-L-amino-acid/L-tryptophan decarboxylase: Ddc, 109605738, 109605745.
* Tyramine <=> Dopamine. Tyramine + Oxygen + NADH + H+ <=> Dopamine + NAD+ + H2O (R02383, EC 1.14.18.1). Catalysed by tyrosinase: 109605719.
* L-Tyrosine <=> 3,4-Dihydroxy-L-phenylalanine. L-Tyrosine + Tetrahydrobiopterin + Oxygen <=> 3,4-Dihydroxy-L-phenylalanine + 4a-Hydroxytetrahydrobiopterin (R07212, EC 1.14.16.2). Catalysed by tyrosine 3-monooxygenase: ple (109599398).
* Coniferyl alcohol <=> Guaiacyl lignin (R02596, EC 1.11.1.7). Catalysed by peroxidase: 109594423; peroxiredoxin 6: 109599752.
* 4-Coumaryl alcohol <=> p-Hydroxyphenyl lignin (R04007, EC 1.11.1.7). Catalysed by peroxidase: 109594423; peroxiredoxin 6: 109599752.
* Dimethylallyl diphosphate <=> tRNA containing 6-isopentenyladenosine. Dimethylallyl diphosphate + tRNA adenine <=> Diphosphate + tRNA containing 6-isopentenyladenosine (R01122, EC 2.5.1.75). Catalysed by tRNA dimethylallyltransferase: 109594093.
* Menaquinol <=> 2,3-Epoxymenaquinone. 2,3-Epoxymenaquinone + Gla protein + H2O <=> Menaquinol + Gla protein precursor + CO2 + Oxygen (R09991, EC 4.1.1.90). Catalysed by vitamin K-dependent gamma-carboxylase: 109594009.
* Menaquinone <=> 2,3-Epoxymenaquinone. 2,3-Epoxymenaquinone + Dithiothreitol <=> Menaquinone + Oxidized dithiothreitol + H2O (R09992, EC 1.17.4.4). Catalysed by vitamin-K-epoxide reductase (warfarin-sensitive): Vkor (109609280).
* Phylloquinone <=> Vitamin K1 epoxide. Phylloquinone + Oxidized dithiothreitol + H2O <=> Vitamin K1 epoxide + Dithiothreitol (R03511, EC 1.17.4.4). Catalysed by vitamin-K-epoxide reductase (warfarin-sensitive): Vkor.
* Phylloquinol <=> Vitamin K1 epoxide. Gla protein + Vitamin K1 epoxide + H2O <=> Gla protein precursor + Phylloquinol + CO2 + Oxygen (R05144, EC 4.1.1.90). Catalysed by vitamin K-dependent gamma-carboxylase: 109594009.
* L-Histidine <=> Histamine. L-Histidine <=> Histamine + CO2 (R01167, EC 4.1.1.22). Catalysed by histidine decarboxylase: 109595135.
* L-Glutamate <=> 2-Oxoglutarate. 2 L-Glutamate + NAD+ <=> L-Glutamine + 2-Oxoglutarate + NADH + H+ (R00093, EC 1.4.1.14). Catalysed by glutamate synthase (NADH): 109601527.
* 2-Oxoglutarate <=> Succinyl-CoA. 2-Oxoglutarate + CoA + NAD+ <=> Succinyl-CoA + CO2 + NADH + H+ (R08549, EC 1.2.1.105). Catalysed by 2-oxoglutarate dehydrogenase E1 component: 109596405, Nc73EF (109602521); dihydrolipoyl dehydrogenase: 109598649; 2-oxoglutarate dehydrogenase E2 component (dihydrolipoamide succinyltransferase): 109594631, 109602374.
* L-Glutamate <=> L-Glutamyl 5-phosphate. ATP + L-Glutamate <=> ADP + L-Glutamyl 5-phosphate (R00239, EC 2.7.2.11). Catalysed by delta-1-pyrroline-5-carboxylate synthetase: 109594875.
* Uroporphyrinogen I <=> Coproporphyrinogen I. Uroporphyrinogen I <=> Coproporphyrinogen I + 4 CO2 (R04972, EC 4.1.1.37). Catalysed by uroporphyrinogen decarboxylase: 109608793.
* Coproporphyrinogen III <=> Coproporphyrin III. Coproporphyrinogen III + 3 Oxygen <=> Coproporphyrin III + 3 Hydrogen peroxide (R04178, EC 1.3.3.15). Catalysed by protoporphyrinogen/coproporphyrinogen III oxidase: 109605501.
* Heme <=> Heme O. Heme + H2O + trans,trans-Farnesyl diphosphate <=> Heme O + Diphosphate (R07411, EC 2.5.1.141). Catalysed by heme o synthase: Cox10 (109594776).
* Heme O <=> Heme A. Heme O + H2O + 2 Acceptor <=> Heme A + 2 Reduced acceptor (R07412, EC 1.17.99.9). Catalysed by heme a synthase: 109593990.
* 3-Phospho-D-glycerate <=> 3-Phospho-D-glyceroyl phosphate. ATP + 3-Phospho-D-glycerate <=> ADP + 3-Phospho-D-glyceroyl phosphate (R01512, EC 2.7.2.3). Catalysed by phosphoglycerate kinase: 109596262, 109597842, 109598059, 109602988, 109608968.
* 3-Phospho-D-glycerate <=> 3-Phosphonooxypyruvate. 3-Phospho-D-glycerate + NAD+ <=> 3-Phosphonooxypyruvate + NADH + H+ (R01513, EC 1.1.1.95). Catalysed by D-3-phosphoglycerate dehydrogenase / 2-oxoglutarate reductase: 109601482.
* L-Serine <=> Pyruvate. L-Serine <=> Pyruvate + Ammonia (R00220, EC 4.3.1.19). Catalysed by threonine dehydratase: 109594344.
* L-Serine <=> O-Phospho-L-serine. O-Phospho-L-serine + H2O <=> L-Serine + Orthophosphate (R00582, EC 3.1.3.3). Catalysed by phosphoserine phosphatase: 109605300.
* O-Phospho-L-serine <=> 3-Phosphonooxypyruvate. O-Phospho-L-serine + 2-Oxoglutarate <=> 3-Phosphonooxypyruvate + L-Glutamate (R04173, EC 2.6.1.52). Catalysed by phosphoserine aminotransferase: 109594434.
* L-Serine <=> L-Cysteine. L-Serine + Hydrogen sulfide <=> L-Cysteine + H2O (R00891, EC 4.2.1.22). Catalysed by cystathionine beta-synthase: 109602605, 109603181, 109608201.
* L-Serine <=> L-Cystathionine. L-Serine + L-Homocysteine <=> L-Cystathionine + H2O (R01290, EC 4.2.1.22). Catalysed by cystathionine beta-synthase: 109602605, 109603181, 109608201.
* L-Cystathionine <=> L-Cysteine. L-Cystathionine + H2O <=> L-Cysteine + Ammonia + 2-Oxobutanoate (R01001, EC 4.4.1.1). Catalysed by cystathionine gamma-lyase: 109595503.
* L-Cystathionine <=> L-Homocysteine. L-Cystathionine + H2O <=> L-Homocysteine + Ammonia + Pyruvate (R01286, EC 4.4.1.13). Catalysed by kynurenine---oxoglutarate transaminase / cysteine-S-conjugate beta-lyase / glutamine---phenylpyruvate transaminase: 109597412.
* 2-Oxo-5-methylthiopentanoic acid <=> Homomethionine. 2-Oxo-5-methylthiopentanoic acid + L-Amino acid <=> Homomethionine + 2-Oxo acid (R08622, EC 2.6.1.-). Catalysed by branched-chain amino acid aminotransferase: Bcat.
* L-Homocysteine <=> L-Methionine. S-Methyl-L-methionine + L-Homocysteine <=> 2 L-Methionine (R11063, EC 2.1.1.10). Catalysed by homocysteine S-methyltransferase: 109605465.
* D-Glycerate <=> 2-Phospho-D-glycerate. D-Glycerate + ATP <=> 2-Phospho-D-glycerate + ADP (R08572, EC 2.7.1.165). Catalysed by glycerate 2-kinase: 109604032.
* 2-Phospho-D-glycerate <=> Phosphoenolpyruvate. 2-Phospho-D-glycerate <=> Phosphoenolpyruvate + H2O (R00658, EC 4.2.1.11). Catalysed by enolase 1/2/3: Eno (109602161).
* 2-Phospho-D-glycerate <=> 3-Phospho-D-glycerate (R01518, EC 5.4.2.11). Catalysed by 2,3-bisphosphoglycerate-dependent phosphoglycerate mutase: 109596397, 109597616, 109609090.
* Ammonia <=> L-Glutamine. L-Glutamine + H2O <=> L-Glutamate + Ammonia (R00256, EC 3.5.1.2, 6.3.5.5). Catalysed by glutaminase: 109596336; carbamoyl-phosphate synthase / aspartate carbamoyltransferase / dihydroorotase: rudimentary.
* L-Proline <=> (S)-1-Pyrroline-5-carboxylate. L-Proline + NAD+ <=> (S)-1-Pyrroline-5-carboxylate + NADH + H+ (R01248, EC 1.5.1.2). Catalysed by pyrroline-5-carboxylate reductase: P5cr (109599453), P5cr-2 (109600029).
* L-Proline <=> (S)-1-Pyrroline-5-carboxylate. L-Proline + NADP+ <=> (S)-1-Pyrroline-5-carboxylate + NADPH + H+ (R01251, EC 1.5.1.2). Catalysed by pyrroline-5-carboxylate reductase: P5cr, P5cr-2.
* L-Proline <=> (S)-1-Pyrroline-5-carboxylate. L-Proline + Quinone <=> (S)-1-Pyrroline-5-carboxylate + Hydroquinone (R01253, EC 1.5.5.2). Catalysed by proline dehydrogenase: slgA (109602653).
* ATP + Glycerol <=> ADP + sn-Glycerol 3-phosphate (R00847, EC 2.7.1.30). Catalysed by glycerol kinase: Gk1 (109595560), Gk2 (109599946), 109604045.
* ADP <=> ATP. ATP + H2O <=> ADP + Orthophosphate (R00086, EC 3.6.1.15). Catalysed by nucleoside-triphosphatase: 109608480.
* ATP + 1-Acylglycerol <=> ADP + 1-Acyl-sn-glycerol 3-phosphate (R02757, EC 2.7.1.94). Catalysed by acylglycerol kinase: Mulk (109598546).
* Links 1-Acylglycerol and Glycerol. 1-Acylglycerol + H2O <=> Glycerol + Fatty acid (R01351, EC 3.1.1.23). Catalysed by abhydrolase domain-containing protein 16A: 109605830.
* Links Glycerol and D-Glyceraldehyde. Glycerol + NAD+ <=> D-Glyceraldehyde + NADH + H+ (R01036, EC 1.1.1.21). Catalysed by aldehyde reductase: 109596988.
* Links D-Glyceraldehyde and D-Glycerate. D-Glyceraldehyde + NAD+ + H2O <=> D-Glycerate + NADH + H+ (R01752, EC 1.2.1.3). Catalysed by aldehyde dehydrogenase (NAD+): 109597003, 109599305, 109599311, 109605970, 109608700; aldehyde dehydrogenase family 7 member A1: Aldh7A1.
* Links Triacylglycerol and 1,2-Diacyl-sn-glycerol. Triacylglycerol + H2O <=> 1,2-Diacyl-sn-glycerol + Fatty acid (R02250, EC 3.1.1.3). Catalysed by pancreatic triacylglycerol lipase: 109594509, 109597128, 109605325; gastric triacylglycerol lipase: 109604820; patatin-like phospholipase domain-containing protein 2: 109598159.
* 1,2-Diacyl-sn-glycerol <=> Phosphatidate. Phosphatidate + H2O <=> 1,2-Diacyl-sn-glycerol + Orthophosphate (R02239, EC 3.1.3.4). Catalysed by phospholipid phosphatase: 109597443, 109597447, 109609197; phosphatidate phosphatase LPIN: 109604792, 109609512; diacylglycerol diphosphate phosphatase / phosphatidate phosphatase: 109594435.
* Phosphatidylserine <=> Phosphatidylethanolamine. Phosphatidylserine <=> Phosphatidylethanolamine + CO2 (R02055, EC 4.1.1.65). Catalysed by phosphatidylserine decarboxylase: 109594741.
* Phosphatidylethanolamine <=> Phosphatidate. Phosphatidylethanolamine + H2O <=> Ethanolamine + Phosphatidate (R02051, EC 3.1.4.4). Catalysed by phospholipase D1/2: 109608890; phospholipase D3/4: 109599470.
* Phosphatidate <=> CDP-diacylglycerol. CTP + Phosphatidate <=> Diphosphate + CDP-diacylglycerol (R01799, EC 2.7.7.41). Catalysed by phosphatidate cytidylyltransferase: 109596045, Gr83 (109604841).
* Phosphatidylcholine <=> Phosphatidate. Phosphatidylcholine + H2O <=> Phosphatidate + Choline (R01310, EC 3.1.4.4). Catalysed by phospholipase D1/2: 109608890; phospholipase D3/4: 109599470.
* Phosphatidate <=> 1-Acyl-sn-glycerol 3-phosphate. Phosphatidate + CoA <=> 1-Acyl-sn-glycerol 3-phosphate + Acyl-CoA (R02241, EC 2.3.1.51). Catalysed by lysophosphatidate acyltransferase: Agpat1 (109605670); lysocardiolipin and lysophospholipid acyltransferase: 109600142; lysophospholipid acyltransferase 1/2: oys (109600682); lysophosphatidic acid acyltransferase / lysophosphatidylinositol acyltransferase: 109600121.
